Propanoate metabolism in Lacticaseibacillus paracasei
Subsystem of Lactobacillus paracasei strain DPC4536 (Tjmoutinho/Lactobacillus), a genome-scale metabolic model of Lacticaseibacillus paracasei. It holds 8 reactions and 11 genes.
The model file names no subsystems; reactions are grouped by the subsystem or pathway that their identifiers have in BiGG, VMH, KEGG or MetaCyc, so a group may be only a fragment of its pathway.

reaction | equation | compartment | EC | gene rule | PMID
(S)-2-Methyl-3-oxopropanoyl-CoA:pyruvate carboxyltransferase | Pyruvate + D-methylmalonyl-CoA ⇌ Oxaloacetate + Propionyl-CoA | cytosol | 2.1.3.1 | 1597__SBML_DOTsSBML_DOT__peg_._1606 | -
Malonyl-CoA:pyruvate carboxytransferase | Pyruvate + Malonyl-CoA ⇌ Acetyl-CoA + Oxaloacetate | cytosol | 2.1.3.1 | 1597__SBML_DOTsSBML_DOT__peg_._1606 | -
propanoyl-CoA:formate C-propanoyltransferase | CoA + 2-Oxobutyrate ⇌ Formate + Propionyl-CoA | cytosol | 2.3.1.-, 2.3.1.54 | 1597__SBML_DOTsSBML_DOT__peg_._1559 | -
propanoyl-CoA:phosphate propanoyltransferase | Phosphate + Propionyl-CoA ⇌ CoA + Propionyl phosphate | cytosol | 2.3.1.-, 2.3.1.222, 2.3.1.8 | 1597__SBML_DOTsSBML_DOT__peg_._909 | -
ATP:propanoate phosphotransferase | ATP + Propionate ⇌ ADP + Propionyl phosphate | cytosol | 2.7.2.1, 2.7.2.15 | 1597__SBML_DOTsSBML_DOT__peg_._305 or 1597__SBML_DOTsSBML_DOT__peg_._82 | -
3-oxopropanoate:NADP+ oxidoreductase (CoA-malonylating) | NADP + CoA + 3-Oxopropanoate ⇌ NADPH + H+ + Malonyl-CoA | cytosol | 1.2.1.-, 1.2.1.18, 1.2.1.75 | 1597__SBML_DOTsSBML_DOT__peg_._3120 | -
(S)-Methylmalonyl-CoA hydrolase | H2O + D-methylmalonyl-CoA ⇌ CoA + H+ + Methylmalonate | cytosol | 3.1.2.17 | 1597__SBML_DOTsSBML_DOT__peg_._1362 | -
2-Hydroxybutyrate:NAD+ oxidoreductase | NAD + 2-Hydroxybutyrate ⇌ NADH + H+ + 2-Oxobutyrate | cytosol | 1.1.1.27 | 1597__SBML_DOTsSBML_DOT__peg_._1453 or 1597__SBML_DOTsSBML_DOT__peg_._2532 or 1597__SBML_DOTsSBML_DOT__peg_._2593 or 1597__SBML_DOTsSBML_DOT__peg_._507 | -

Genes: 1597__SBML_DOTsSBML_DOT__peg_._1606, 1597__SBML_DOTsSBML_DOT__peg_._1559, 1597__SBML_DOTsSBML_DOT__peg_._3120, 1597__SBML_DOTsSBML_DOT__peg_._909, 1597__SBML_DOTsSBML_DOT__peg_._305, 1597__SBML_DOTsSBML_DOT__peg_._82, 1597__SBML_DOTsSBML_DOT__peg_._1362, 1597__SBML_DOTsSBML_DOT__peg_._1453, 1597__SBML_DOTsSBML_DOT__peg_._2532, 1597__SBML_DOTsSBML_DOT__peg_._2593, 1597__SBML_DOTsSBML_DOT__peg_._507